SRR9220738.asm1 (Gibbons-Lab/2021_microbiome_course_data): Fatty acid activation
Organism: an organism or community that the file does not name
7 reactions and 7 genes.
The model file names no subsystems; reactions are grouped by the subsystem or pathway that their identifiers have in BiGG, VMH, KEGG or MetaCyc, so a group may be only a fragment of its pathway.

reaction | equation | compartment | EC | gene rule | PMID
Fatty acid  CoA ligase  hexadecanoate | ATP + CoA + Hexadecanoate (n-C16:0) -> AMP + Palmitoyl-CoA (n-C16:0CoA) + Diphosphate | cytosol | 6.2.1.3 | k141_22_98 or k141_26_46 or k141_35_293 or k141_35_356 or k141_35_357 or k141_35_479 | -
Fatty acid  CoA ligase  hexadecenoate | ATP + CoA + Hexadecenoate (n-C16:1) -> AMP + Hexadecenoyl-CoA (n-C16:1CoA) + Diphosphate | cytosol | - | k141_22_98 or k141_26_46 or k141_35_293 or k141_35_356 or k141_35_479 | -
Fatty acid  CoA ligase  octadecanoate | ATP + CoA + Octadecanoate (n-C18:0) -> AMP + Diphosphate + Stearoyl-CoA (n-C18:0CoA) | cytosol | 6.2.1.3 | k141_22_98 or k141_26_46 or k141_35_293 or k141_35_356 or k141_35_479 | -
Fatty acid  CoA ligase  octadecenoate | ATP + CoA + Octadecenoate (n-C18:1) -> AMP + Octadecenoyl-CoA (n-C18:1CoA) + Diphosphate | cytosol | - | k141_22_98 or k141_26_46 or k141_35_293 or k141_35_356 or k141_35_479 or k141_7_57 | -
Fatty-acid--CoA ligase | ATP + CoA + Vaccenic acid -> AMP + Diphosphate + Vaccenyl coenzyme A | cytosol | - | k141_22_98 or k141_35_356 | -
Linoleic acid:CoA ligase (AMP-forming) | ATP + CoA + Linoleic acid (all cis C18:2) n-6 -> AMP + Linoleic coenzyme A + Diphosphate | cytosol | 6.2.1.3 | k141_22_98 or k141_26_46 or k141_35_293 or k141_35_356 or k141_35_479 | -
Fatty-acid--CoA ligase (octanoate) | ATP + CoA + Octanoate (n-C8:0) -> AMP + Octanoyl-CoA (n-C8:0CoA) + Diphosphate | cytosol | 6.2.1.3 | k141_22_98 or k141_26_46 or k141_35_293 or k141_35_356 or k141_35_479 | -